Bilophila wadsworthia 3_1_6 (Venkateshwaran-32/microbiome_butyrate_production_research-): Cell wall biosynthesis
Organism: Bilophila wadsworthia 3_1_6
33 reactions and 24 genes.

reaction | equation | compartment | EC | gene rule | PMID
Ethanolamine ammonia-lyase | Ethanolamine => acetaldehyde + Ammonium | cytoplasm | 4.3.1.7 | (563192.3.peg.1986 and 563192.3.peg.1987) or (563192.3.peg.3543 and 563192.3.peg.3544) | -
glucosamine-1-phosphate N-acetyltransferase | Acetyl-CoA + D-Glucosamine 1-phosphate => N-Acetyl-D-glucosamine 1-phosphate + CoA + H+ | cytoplasm | 2.3.1.157 | 563192.3.peg.2699 | -
Hexadecanoyl(palmitoyl)-glycerol-3-phosphate O-acyltransferase | Glycerol 3-phosphate + fa6coa,Iso-C16:0 CoA Isohexadecanoyl-CoA <=> 1-hexadecanoyl-sn-glycerol 3-phosphate + CoA | cytoplasm | - | 563192.3.peg.2010 and 563192.3.peg.966 | -
phosphoglucosamine mutase | D-Glucosamine 1-phosphate <=> D-Glucosamine 6-phosphate | cytoplasm | 5.4.2.10 | 563192.3.peg.952 | -
Polyglycerol-phosphate alpha-glucosyltransferase | Prenol-45n teichoic acid + 45 UDPglucose <=> 45 H+ + Prenol-45n teichoic acid-glucose substituted + 45 UDP | cytoplasm | - | 563192.3.peg.3585 | -
Teichoic acid glucose substituted export | Peptidoglycan polymer (n-1 subunits) + Prenol-45n teichoic acid-glucose substituted <=> glycerol teichoic acid (n=45), linked, glucose substituted + Undecaprenyl phosphate | cytoplasm | - | 563192.3.peg.2593 | -
phospho-N-acetylmuramoyl-pentapeptide-transferase (gamma-glutamate) | UDP-N-acetylmuramoyl-L-alanyl-gamma-D-glutamyl-L-lysyl-D-alanyl-D-alanine + Undecaprenyl phosphate => Undecaprenyl-diphospho-N-acetylmuramoyl-L-alanyl-gamma-D-glutamyl-L-lysyl-D-alanyl-D-alanine + UMP | cytoplasm | 2.7.8.13 | 563192.3.peg.2218 | -
UDP-N-acetylglucosamine-N-acetylmuramyl-(pentapeptide)pyrophosphoryl-undecaprenol N-acetylglucosamine transferase | Undecaprenyl-diphospho-N-acetylmuramoyl-L-alanyl-gamma-D-glutamyl-L-lysyl-D-alanyl-D-alanine + UDP-N-acetyl-alpha-D-glucosamine(2-) => H+ + Undecaprenyl-diphospho-N-acetylmuramoyl-(N-acetylglucosamine)-L-alanyl-gamma-D-glutamyl-L-lysyl-D-alanyl-D-alanine + UDP | cytoplasm | 2.4.1.227 | 563192.3.peg.2221 | -
phospho-N-acetylmuramoyl-pentapeptide-transferase (meso-2,6-diaminopimelate) | Undecaprenyl phosphate + UDP-N-acetylmuramoyl-L-alanyl-D-glutamyl-meso-2,6-diaminopimeloyl-D-alanyl-D-alanine => Undecaprenyl-diphospho-N-acetylmuramoyl-L-alanyl-D-glutamyl-meso-2,6-diaminopimeloyl-D-alanyl-D-alanine + UMP | cytoplasm | 2.7.8.13 | 563192.3.peg.2218 | -
UDP-N-acetylglucosamine-N-acetylmuramyl-(pentapeptide)pyrophosphoryl-undecaprenol N-acetylglucosamine transferase | UDP-N-acetyl-alpha-D-glucosamine(2-) + Undecaprenyl-diphospho-N-acetylmuramoyl-L-alanyl-D-glutamyl-meso-2,6-diaminopimeloyl-D-alanyl-D-alanine => H+ + Undecaprenyl-diphospho-N-acetylmuramoyl-(N-acetylglucosamine)-L-ala-D-glu-meso-2,6-diaminopimeloyl-D-ala-D-ala + UDP | cytoplasm | 2.4.1.227 | 563192.3.peg.2221 | -
Peptidoglycan subunit synthesis | Peptidoglycan polymer (n-1 subunits) + H+ + Undecaprenyl-diphospho-N-acetylmuramoyl-(N-acetylglucosamine)-L-ala-D-glu-meso-2,6-diaminopimeloyl-D-ala-D-ala => Peptidoglycan polymer (n subunits) + CO2 + Undecaprenyl diphosphate | cytoplasm | - | 563192.3.peg.3527 or 563192.3.peg.442 | -
undecaprenyl-diphosphatase | H2O + Undecaprenyl diphosphate => H+ + phosphate + Undecaprenyl phosphate | cytoplasm | 3.6.1.27 | 563192.3.peg.909 | -
Teichoic acid D-alanine substituted export | Peptidoglycan polymer (n-1 subunits) + Prenol-45n teichoic acid-alanine substituted <=> glycerol teichoic acid (n=45), linked, D-ala substituted + Undecaprenyl phosphate | cytoplasm | - | 563192.3.peg.2593 | -
Teichoic acid unsubstituted export | Peptidoglycan polymer (n-1 subunits) + Prenol-45n teichoic acid <=> glycerol teichoic acid (n=45), linked, unsubstituted + Undecaprenyl phosphate | cytoplasm | - | 563192.3.peg.2593 | -
Stearoyl-glycerol-3-phosphate O-acyltransferase | Glycerol 3-phosphate + Stearoyl-CoA (n-C18:0CoA) => 1-octadecanoyl-sn-glycerol 3-phosphate + CoA | cytoplasm | - | 563192.3.peg.2010 and 563192.3.peg.966 | -
Tetradecanoyl-CoA(myristoyl)-glycerol-3-phosphate O-acyltransferase | Glycerol 3-phosphate + Tetradecanoyl-CoA (n-C14:0CoA) <=> 1-tetradecanoyl-sn-glycerol 3-phosphate + CoA | cytoplasm | - | 563192.3.peg.2010 and 563192.3.peg.966 | -
DTDP-4-Dehydrorhamnose 3, 5-Epimerase | dTDP-4-dehydro-6-deoxy-alpha-D-glucose(2-) => dTDP-4-dehydro-6-deoxy-L-mannose(2-) | cytoplasm | 5.1.3.13 | 563192.3.peg.2360 | -
Myristoyl-lipoteichoic acid synthesis n=24 linked glucose substituted | Myristoyllipoteichoic acid (n=24), linked, unsubstituted + 24 UDPglucose <=> 24 H+ + Myristoyllipoteichoic acid (n=24), linked, glucose substituted + 24 UDP | cytoplasm | - | 563192.3.peg.3585 | -
Palmitoyl-lipoteichoic acid synthesis n=24 linked glucose substituted | Palmitoyllipoteichoic acid (n=24), linked, unsubstituted + 24 UDPglucose <=> 24 H+ + Palmitoyllipoteichoic acid (n=24), linked, glucose substituted + 24 UDP | cytoplasm | - | 563192.3.peg.3585 | -
Stearoyl-lipoteichoic acsd synthesis n=24 linked glucose substituted | Stearoyllipoteichoic acid (n=24), linked, unsubstituted + 24 UDPglucose <=> 24 H+ + Stearoyllipoteichoic acid (n=24), linked, glucose substituted + 24 UDP | cytoplasm | - | 563192.3.peg.3585 | -
Anteisopentadecanoyl-lipoteichoic acid synthesis n=24 linked glucose substituted | Anteisopentadecanoyllipoteichoic acid (n=24), linked, unsubstituted + 24 UDPglucose <=> Anteisopentadecanoyllipoteichoic acid (n=24), linked, glucose substituted + 24 H+ + 24 UDP | cytoplasm | - | 563192.3.peg.3585 | -
Anteisoheptadecanoyl-lipoteichoic acid synthesis n=24 linked glucose substituted | Anteisoheptadecanoyllipoteichoic acid (n=24), linked, unsubstituted + 24 UDPglucose <=> Anteisoheptadecanoyllipoteichoic acid (n=24), linked, glucose substituted + 24 H+ + 24 UDP | cytoplasm | - | 563192.3.peg.3585 | -
Isotetradecanoyl-lipoteichoic acid synthesis n=24 linked glucose substituted | Isotetradecanoyllipoteichoic acid (n=24), linked, unsubstituted + 24 UDPglucose <=> 24 H+ + Isotetradecanoyllipoteichoic acid (n=24), linked, glucose substituted + 24 UDP | cytoplasm | - | 563192.3.peg.3585 | -
Isopentadecanoyl-lipoteichoic acid synthesis n=24 linked glucose substituted | Isopentadecanoyllipoteichoic acid (n=24), linked, unsubstituted + 24 UDPglucose <=> 24 H+ + Isopentadecanoyllipoteichoic acid (n=24), linked, glucose substituted + 24 UDP | cytoplasm | - | 563192.3.peg.3585 | -
Isohexadecanoyl-lipoteichoic acid synthesis n=24 linked glucose substituted | Isohexadecanoyllipoteichoic acid (n=24), linked, unsubstituted + 24 UDPglucose <=> 24 H+ + Isohexadecanoyllipoteichoic acid (n=24), linked, glucose substituted + 24 UDP | cytoplasm | - | 563192.3.peg.3585 | -
Isoheptadecanoyl-lipoteichoic acid synthesis n=24 linked glucose substituted | Isoheptadecanoyllipoteichoic acid (n=24), linked, unsubstituted + 24 UDPglucose <=> 24 H+ + Isoheptadecanoyllipoteichoic acid (n=24), linked, glucose substituted + 24 UDP | cytoplasm | - | 563192.3.peg.3585 | -
UDP-N-acetylenolpyruvoylglucosamine reductase | H+ + NADPH + UDP-N-acetyl-3-O-(1-carboxyvinyl)-D-glucosamine => NADP+ + UDP-N-acetylmuramate | cytoplasm | 1.1.1.158 | 563192.3.peg.1149 | -
UDP-N-acetylmuramoyl-L-alanine synthetase | L-alanine + ATP + UDP-N-acetylmuramate => ADP + H+ + phosphate + UDP-N-acetylmuramoyl-L-alanine | cytoplasm | 6.3.2.8 | 563192.3.peg.2222 | -
UDP-N-acetylmuramoyl-L-alanyl-D-glutamate synthetase | ATP + D-Glutamate + UDP-N-acetylmuramoyl-L-alanine => ADP + H+ + phosphate + UDP-N-acetylmuramoyl-L-alanyl-D-glutamate | cytoplasm | 6.3.2.9 | 563192.3.peg.2219 | -
UDP-N-acetylmuramoyl-L-alanyl-D-glutamyl-meso-2,6-diaminopimelate synthetase | meso-2,6-Diaminoheptanedioate + ATP + UDP-N-acetylmuramoyl-L-alanyl-D-glutamate => ADP + H+ + phosphate + UDP-N-acetylmuramoyl-L-alanyl-D-gamma-glutamyl-meso-2,6-diaminopimelate | cytoplasm | 6.3.2.13 | 563192.3.peg.2216 | -
UDP-N-acetylmuramoyl-L-alanyl-D-glutamyl-meso-2,6-diaminopimeloyl-D-alanyl-D-alanine synthetase | D-Alanyl-D-alanine + ATP + UDP-N-acetylmuramoyl-L-alanyl-D-gamma-glutamyl-meso-2,6-diaminopimelate => ADP + H+ + phosphate + UDP-N-acetylmuramoyl-L-alanyl-D-glutamyl-meso-2,6-diaminopimeloyl-D-alanyl-D-alanine | cytoplasm | 6.3.2.15 | 563192.3.peg.2217 | -
Undecaprenyl diphosphate synthase | Farnesyl diphosphate + 8 Isopentenyl diphosphate => 8 Diphosphate + Undecaprenyl diphosphate | cytoplasm | 2.5.1.31 | - | -
URFGTT | 2-Octaprenyl-6-methoxy-1,4-benzoquinone + S-Adenosyl-L-methionine => 2-Octaprenyl-3-methyl-6-methoxy-1,4-benzoquinone + S-Adenosyl-L-homocysteine + H+ | cytoplasm | 2.1.1.- | 563192.3.peg.1426 or 563192.3.peg.1623 or 563192.3.peg.624 | -